AGORA 1.03 Serratia fonticola RB-25: Pyrimidine synthesis
Organism: Serratia fonticola RB-25
24 reactions and 21 genes.

- 2 ATP + L-glutamine + H2O + Bicarbonate -> 2 ADP + Carbamoyl phosphate + L-glutamate(1-) + 2 H+ + phosphate in the cytosol. Carbamoyl-Phosphate Synthase (Glutamine-Hydrolysing) (EC 6.3.5.5), encoded by g.214943.CDS.3780 or g.214943.CDS.1335.
- L-aspartate(1-) + Carbamoyl phosphate -> N-Carbamoyl-L-aspartate + H+ + phosphate in the cytosol. aspartate carbamoyltransferase (EC 2.1.3.2), encoded by g.214943.CDS.3798 or g.214943.CDS.3151.
- (S)-dihydroorotate + H2O <-> N-Carbamoyl-L-aspartate + H+ in the cytosol. Dihydroorotase (EC 3.5.2.3), encoded by g.214943.CDS.4429 or g.214943.CDS.4508.
- ATP + L-glutamine + H2O + UTP -> ADP + CTP + L-glutamate(1-) + 2 H+ + phosphate in the cytosol. CTP Synthase (Glutamine) (EC 6.3.4.2), encoded by (g.214943.CDS.3780 or g.214943.CDS.1335) or g.214943.CDS.2284.
- (S)-dihydroorotate + Ubiquinone-8 -> Orotate + Ubiquinol-8 in the cytosol. dihydoorotic acid dehydrogenase (quinone8), encoded by g.214943.CDS.4982.
- Orotate + 5-Phospho-alpha-D-ribose 1-diphosphate -> Orotidine 5-phosphate + Diphosphate in the cytosol. Orotidine-5-phosphate pyrophosphate phosphoribosyltransferase, encoded by g.214943.CDS.2048 or g.214943.CDS.400.
- H+ + Orotidine 5-phosphate -> CO2 + UMP in the cytosol. Orotidine-5-Phosphate Decarboxylase (EC 4.1.1.23), encoded by g.214943.CDS.792.
- (S)-dihydroorotate + Menaquinone 8 -> Menaquinol 8 + Orotate in the cytosol. dihydroorotic acid (menaquinone-8), encoded by g.214943.CDS.4982.
- GTP + Thymidine -> dTMP + GDP + H+ in the cytosol. thymidine kinase GTPThymidine, no gene assigned.
- ATP + Uridine -> ADP + H+ + UMP in the cytosol. Uridine Kinase (ATP:Uridine) (EC 2.7.1.213, 2.7.1.48), encoded by g.214943.CDS.4652 or g.214943.CDS.3864.
- Cytidine + dCTP -> CMP + dCDP + H+ in the cytosol. cytidine kinase (dCTP:Cytidine), encoded by g.214943.CDS.4652 or g.214943.CDS.3864.
- Cytidine + dUTP -> CMP + dUDP + H+ in the cytosol. cytidine kinase (dUTP:Cytidine), encoded by g.214943.CDS.4652 or g.214943.CDS.3864.
- Cytidine + dATP -> CMP + dADP + H+ in the cytosol. cytidine kinase (dATP:Cytidine), encoded by g.214943.CDS.4652 or g.214943.CDS.3864.
- Cytidine + dGTP -> CMP + dGDP + H+ in the cytosol. cytidine kinase (dGTP:Cytidine), encoded by g.214943.CDS.4652 or g.214943.CDS.3864.
- Cytidine + dTTP -> CMP + dTDP + H+ in the cytosol. cytidine kinase (dTTP:Cytidine), encoded by g.214943.CDS.4652 or g.214943.CDS.3864.
- GTP + Uridine -> GDP + H+ + UMP in the cytosol. uridine kinase (GTP:Uridine) (EC 2.7.1.48), encoded by g.214943.CDS.4652 or g.214943.CDS.3864.
- ITP(3-) + Uridine -> H+ + IDP(3-) + UMP in the cytosol. Urik3 (EC 2.7.1.48), encoded by g.214943.CDS.4652 or g.214943.CDS.3864.
- Uridine + UTP -> H+ + UDP + UMP in the cytosol. uridine kinase (UTP:Uridine), encoded by g.214943.CDS.4652 or g.214943.CDS.3864.
- dCTP + Uridine -> dCDP + H+ + UMP in the cytosol. uridine kinase (dCTP:Uridine), encoded by g.214943.CDS.4652 or g.214943.CDS.3864.
- dUTP + Uridine -> dUDP + H+ + UMP in the cytosol. uridine kinase (dUTP:Uridine), encoded by g.214943.CDS.4652 or g.214943.CDS.3864.
- dATP + Uridine -> dADP + H+ + UMP in the cytosol. uridine kinase (dATP:Uridine), encoded by g.214943.CDS.4652 or g.214943.CDS.3864.
- dGTP + Uridine -> dGDP + H+ + UMP in the cytosol. uridine kinase (dGTP:Uridine), encoded by g.214943.CDS.4652 or g.214943.CDS.3864.
- dTTP + Uridine -> dTDP + H+ + UMP in the cytosol. uridine kinase (dTTP:Uridine), encoded by g.214943.CDS.4652 or g.214943.CDS.3864.
- alpha-D-Ribose 5-phosphate + uracil <-> H2O + Pseudouridine 5-phosphate in the cytosol. yUMP synthetase, encoded by (g.214943.CDS.40 and g.214943.CDS.3022) or (g.214943.CDS.313 and g.214943.CDS.3079 and g.214943.CDS.3660 and g.214943.CDS.4183 and g.214943.CDS.4938 and g.214943.CDS.581).

Genes: g.214943.CDS.3798, g.214943.CDS.3151, g.214943.CDS.3780, g.214943.CDS.1335, g.214943.CDS.2284, g.214943.CDS.4982, g.214943.CDS.4429, g.214943.CDS.4508, g.214943.CDS.792, g.214943.CDS.2048, g.214943.CDS.400, g.214943.CDS.4652, g.214943.CDS.3864, g.214943.CDS.40, g.214943.CDS.3022, g.214943.CDS.313, g.214943.CDS.3079, g.214943.CDS.3660, g.214943.CDS.4183, g.214943.CDS.4938, g.214943.CDS.581